superpathway of chorismate metabolism in Loigolactobacillus backii
Subsystem of Lactobacillus backii strain TMW 1.1991 (Tjmoutinho/Lactobacillus), a genome-scale metabolic model of Loigolactobacillus backii. It holds 3 reactions and 2 genes.
The model file names no subsystems; reactions are grouped by the subsystem or pathway that their identifiers have in BiGG, VMH, KEGG or MetaCyc, so a group may be only a fragment of its pathway.

1. GTP 7,8-8,9-dihydrolase, EC 3.5.4.16
   H2O + GTP → Formate + H+ + 7,8-Dihydroneopterin 3'-triphosphate  (cytosol)
   Genes: 375175_._21_._peg_._2399 or 375175_._21_._peg_._492

2. 1,4-dihydroxy-2-naphthoate octaprenyltransferase, EC 2.5.1.74
   1-4-Dihydroxy-2-naphthoate + Farnesylfarnesylgeraniol → CO2 + PPi + 2-Demethylmenaquinol 8  (cytosol)

3. S-adenosylmethione:2-demthylmenaquinole methyltransferase (menaquinone 8), EC 2.1.1.163
   S-Adenosyl-L-methionine + 2-Demethylmenaquinol 8 → S-Adenosyl-homocysteine + H+ + Menaquinol 8  (cytosol)

Genes: 375175_._21_._peg_._2399, 375175_._21_._peg_._492